Lactobacillus parabuchneri strain FAM23281 (Tjmoutinho/Lactobacillus): Geraniol degradation
Organism: Lentilactobacillus parabuchneri
4 reactions and 4 genes.
The model file names no subsystems; reactions are grouped by the subsystem or pathway that their identifiers have in BiGG, VMH, KEGG or MetaCyc, so a group may be only a fragment of its pathway.

- H2O + NAD + Geranial ⇌ NADH + 2 H+ + Geranic acid in the cytosol. rxn07875 (EC 1.2.1.-, 1.2.1.86), encoded by 152331__SBML_DOT!SBML_DOT__peg_._1356.
- H2O + NAD + (R)-(+)-Citronellal ⇌ NADH + 2 H+ + Citronellate in the cytosol. rxn07876 (EC 1.2.1.-), encoded by 152331__SBML_DOT!SBML_DOT__peg_._1356.
- H2O + NAD + (S)-(-)-Citronellal ⇌ NADH + 2 H+ + Citronellate in the cytosol. rxn07885 (EC 1.2.1.-), encoded by 152331__SBML_DOT!SBML_DOT__peg_._1356.
- NAD + 3-Hydroxy-5-methylhex-4-enoyl-CoA ⇌ NADH + H+ + 5-Methyl-3-oxo-4-hexenoyl-CoA in the cytosol. 3-hydroxy-5-methylhex-4-enoyl-CoA:NAD+ oxidoreductase (EC 1.1.1.35), encoded by 152331__SBML_DOT!SBML_DOT__peg_._1017 or 152331__SBML_DOT!SBML_DOT__peg_._1846 or 152331__SBML_DOT!SBML_DOT__peg_._902.